Murein Recycling in an organism or community that the file does not name
Subsystem of E. coli iJR904 (bioasp/meneco-pp), a genome-scale metabolic model of an organism or community that the file does not name. It holds 19 reactions.
The model file names no subsystems; reactions are grouped by the subsystem or pathway that their identifiers have in BiGG, VMH, KEGG or MetaCyc, so a group may be only a fragment of its pathway.

reaction | equation | compartment | EC | gene rule | PMID
4PCPpp: Tetrapeptide L,D-carboxypeptidase (periplasm) | L-alanine-D-glutamate-meso-2,6-diaminoheptanedioate-D-alanine + H2O -> L-alanine-D-glutamate-meso-2,6-diaminoheptanedioate + ala-D | periplasm | - | - | -
3PEPTabcpp: Tripeptide (LalaDgluMdap) transport via ABC system (periplasm) | ATP C10H12N5O13P3 [cytosol] + H2O [cytosol] + L-alanine-D-glutamate-meso-2,6-diaminoheptanedioate [periplasm] -> ADP C10H12N5O10P2 [cytosol] + H+ [cytosol] + L-alanine-D-glutamate-meso-2,6-diaminoheptanedioate [cytosol] + Phosphate [cytosol] | several | - | - | -
LADGMDH: L-alanyl-gamma-D-glutamyl-meso-diaminopimelate hydrolase | L-alanine-D-glutamate-meso-2,6-diaminoheptanedioate + H2O -> L-alanine-D-glutamate + Meso-2,6-Diaminoheptanedioate | cytosol | - | - | -
UM3PL: UDP-N-acetylmuramate:L-alanyl-gamma-D-glutamyl-meso-diaminopimelate ligase | L-alanine-D-glutamate-meso-2,6-diaminoheptanedioate + ATP C10H12N5O13P3 + UDP-N-acetylmuramate -> ADP C10H12N5O10P2 + H+ + UDP-N-acetylmuramoyl-L-alanyl-D-gamma-glutamyl-meso-2,6-diaminopimelate + Phosphate | cytosol | - | - | -
AGMt2pp: GlcNAc-anhMurNAc transport in via proton symport (periplasm) | N-Acetyl-D-glucosamine(anhydrous)N-Acetylmuramic acid [periplasm] + H+ [periplasm] -> H+ [cytosol] + N-Acetyl-D-glucosamine(anhydrous)N-Acetylmuramic acid [cytosol] | several | - | - | -
ALAALAD: D-alanine-D-alanine dipeptidase | D-Alanyl-D-alanine + H2O -> 2 ala-D | cytosol | 3.4.13.22 | - | -
AM4PA: Anhydrous-N-Acetylmuramyl-tetrapeptide amidase | 1,6-anhydrous-N-Acetylmuramyl-tetrapeptide + H2O -> L-alanine-D-glutamate-meso-2,6-diaminoheptanedioate-D-alanine + 1,6-anhydrous-N-Acetylmuramate | cytosol | - | - | -
4PCP: Tetrapeptide L,D-carboxypeptidase | L-alanine-D-glutamate-meso-2,6-diaminoheptanedioate-D-alanine + H2O -> L-alanine-D-glutamate-meso-2,6-diaminoheptanedioate + ala-D | cytosol | - | - | -
MDDEP2pp: Murein D,D-endopeptidase (murein3px4p) (periplasm) | H2O + Two disacharide linked murein units, tripeptide crosslinked tetrapeptide (A2pm->D-ala) (middle of chain) -> Two linked disacharide tetrapeptide and tripeptide murein units (uncrosslinked, middle of chain) | periplasm | - | - | -
MDDEP3pp: Murein D,D-endopeptidase (murein5px4p) (periplasm) | H2O + Two disacharide linked murein units, pentapeptide crosslinked tetrapeptide (A2pm->D-ala) (middle of chain) -> Two linked disacharide pentapeptide and tetrapeptide murein units (uncrosslinked, middle of chain) | periplasm | - | - | -
MDDEP4pp: Murein D,D-endopeptidase (murein4px4px4p) (periplasm) | H2O + Three disacharide linked murein units (tetrapeptide crosslinked tetrapeptide (A2pm->D-ala) & tetrapeptide corsslinked tetrapeptide (A2pm->D-ala)) (middle of chain) -> Three disacharide linked murein units (tetrapeptide crosslinked tetrapeptide (A2pm->D-ala), one uncrosslinked tetrapaptide) (middle of chain) | periplasm | - | - | -
MLTGY4pp: Murein lytic transglycosylase (murein4px4p4p) (periplasm) | Three disacharide linked murein units (tetrapeptide crosslinked tetrapeptide (A2pm->D-ala), one uncrosslinked tetrapaptide) (middle of chain) -> N-Acetyl-D-glucosamine(anhydrous)N-Acetylmuramyl-tetrapeptide + Two disacharide linked murein units, tetrapeptide corsslinked tetrapeptide (A2pm->D-ala) (middle of chain) | periplasm | - | - | -
AGM4Pt2pp: GlcNAc-anhMurNAc tetrapeptide transport in via proton symport (periplasm) | N-Acetyl-D-glucosamine(anhydrous)N-Acetylmuramyl-tetrapeptide [periplasm] + H+ [periplasm] -> H+ [cytosol] + N-Acetyl-D-glucosamine(anhydrous)N-Acetylmuramyl-tetrapeptide [cytosol] | several | - | - | -
AGM4PA: N-Acetyl-D-glucosamine(anhydrous)N-Acetylmuramyl-tetrapeptide amidase | N-Acetyl-D-glucosamine(anhydrous)N-Acetylmuramyl-tetrapeptide + H2O -> L-alanine-D-glutamate-meso-2,6-diaminoheptanedioate-D-alanine + N-Acetyl-D-glucosamine(anhydrous)N-Acetylmuramic acid | cytosol | - | - | -
MLDEP2pp: Murein L,D-endopeptidase (murein5px3p) (periplasm) | H2O + Two disacharide linked murein units, pentapeptide corsslinked tripeptide (A2pm->A2pm) (middle of chain) -> Two linked disacharide pentapeptide and tripeptide murein units (uncrosslinked, middle of chain) | periplasm | - | - | -
MLTGY1pp: Murein lytic transglycosylase (murein4p4p) (periplasm) | Two linked disacharide tetrapeptide murein units (uncrosslinked, middle of chain) -> 2 N-Acetyl-D-glucosamine(anhydrous)N-Acetylmuramyl-tetrapeptide | periplasm | - | - | -
MLTGY3pp: Murein lytic transglycosylase (murein3p3p) (periplasm) | Two linked disacharide tripeptide murein units (uncrosslinked, middle of chain) -> 2 N-Acetyl-D-glucosamine(anhydrous)N-Acetylmuramyl-tripeptide | periplasm | - | - | -
AGM3Pt2pp: GlcNAc-anhMurNAc tripeptide transport in via proton symport (periplasm) | N-Acetyl-D-glucosamine(anhydrous)N-Acetylmuramyl-tripeptide [periplasm] + H+ [periplasm] -> N-Acetyl-D-glucosamine(anhydrous)N-Acetylmuramyl-tripeptide [cytosol] + H+ [cytosol] | several | - | - | -
AGM3PA: N-Acetyl-D-glucosamine(anhydrous)N-Acetylmuramyl-tripeptide amidase | N-Acetyl-D-glucosamine(anhydrous)N-Acetylmuramyl-tripeptide + H2O -> L-alanine-D-glutamate-meso-2,6-diaminoheptanedioate + N-Acetyl-D-glucosamine(anhydrous)N-Acetylmuramic acid | cytosol | - | - | -